Transport, extracellular in an organism or community that the file does not name
Subsystem of MicrobacteriumCGR1_model (morganerobert/MEMOTE-scores-Microbacterium-sp.CGR1-Acidithiobacillus-ferroxidans), a genome-scale metabolic model of an organism or community that the file does not name. It holds 67 reactions and 19 genes.
The model file names no subsystems; reactions are grouped by the subsystem or pathway that their identifiers have in BiGG, VMH, KEGG or MetaCyc, so a group may be only a fragment of its pathway.

1. 4 aminobutyrate reversible transport in via proton symport
   4-Aminobutanoate [extracellular space] + H+ [extracellular space] <-> 4-Aminobutanoate [cytosol] + H+ [cytosol]
   Genes: AKG07_04555 or AKG07_07275

2. Acetaldehyde reversible transport
   Acetaldehyde [extracellular space] <-> Acetaldehyde [cytosol]

3. ADEt2r
   Adenine [extracellular space] + H+ [extracellular space] <-> Adenine [cytosol] + H+ [cytosol]
   Genes: AKG07_17265

4. 2 oxoglutarate reversible transport via symport
   2-Oxoglutarate [extracellular space] + H+ [extracellular space] <-> 2-Oxoglutarate [cytosol] + H+ [cytosol]

5. ALAALAabc
   D-Alanyl-D-alanine [extracellular space] + ATP [cytosol] + H2O [cytosol] -> ADP [cytosol] + D-Alanyl-D-alanine [cytosol] + H+ [cytosol] + Phosphate [cytosol]
   Genes: AKG07_00990 or AKG07_13785

6. L alanine reversible transport via proton symport
   L-Alanine [extracellular space] + H+ [extracellular space] <-> L-Alanine [cytosol] + H+ [cytosol]
   Genes: AKG07_12195

7. Alanine-Sodium symporter
   L-Alanine [extracellular space] + Sodium [extracellular space] -> L-Alanine [cytosol] + Sodium [cytosol]

8. ARGtiDF
   L-Arginine [extracellular space] <-> L-Arginine [cytosol]
   Genes: AKG07_00590 or AKG07_11810

9. (R)-3-Hydroxybutanoate transport via H+ symport
   (R)-3-Hydroxybutanoate [extracellular space] + H+ [extracellular space] <-> (R)-3-Hydroxybutanoate [cytosol] + H+ [cytosol]

10. Biotin uptake
   Biotin [extracellular space] + H+ [extracellular space] -> Biotin [cytosol] + H+ [cytosol]

11. Lysine/Cadaverine antiporter
   1,5-Diaminopentane [cytosol] + H+ [extracellular space] + L-Lysine [extracellular space] -> 1,5-Diaminopentane [extracellular space] + H+ [cytosol] + L-Lysine [cytosol]

12. Beta-carotene transport via diffusion
   beta-carotene [extracellular space] <-> beta-carotene [cytosol]

13. Choline transport via proton symport
   Choline [extracellular space] + H+ [extracellular space] <-> Choline [cytosol] + H+ [cytosol]
   Genes: AKG07_13905

14. CHTBSabc
   ATP [cytosol] + N,N'-diacetylchitobiose [extracellular space] + H2O [cytosol] -> ADP [cytosol] + N,N'-diacetylchitobiose [cytosol] + H+ [cytosol] + Phosphate [cytosol]

15. CO2 transporter via diffusion
   CO2 [extracellular space] <-> CO2 [cytosol]

16. Cyanide transport via diffusion (extracellular to cytosol)
   Hydrogen cyanide [extracellular space] <-> Hydrogen cyanide [cytosol]

17. D lactate transport via proton symport
   H+ [extracellular space] + D-Lactate [extracellular space] <-> H+ [cytosol] + D-Lactate [cytosol]

18. Deoxyadenosine transport in via proton symport
   Deoxyadenosine [extracellular space] + H+ [extracellular space] -> Deoxyadenosine [cytosol] + H+ [cytosol]

19. M-diaminopimelic acid ABC transport
   Meso-2,6-Diaminoheptanedioate [extracellular space] + ATP [cytosol] + H2O [cytosol] -> Meso-2,6-Diaminoheptanedioate [cytosol] + ADP [cytosol] + H+ [cytosol] + Phosphate [cytosol]

20. Deoxycytidine transport in via proton symport
   Deoxycytidine [extracellular space] + H+ [extracellular space] -> Deoxycytidine [cytosol] + H+ [cytosol]

21. Deoxyguanosine transport in via proton symport
   Deoxyguanosine [extracellular space] + H+ [extracellular space] -> Deoxyguanosine [cytosol] + H+ [cytosol]

22. Deoxyinosine transport in via proton symport
   Deoxyinosine [extracellular space] + H+ [extracellular space] -> Deoxyinosine [cytosol] + H+ [cytosol]

23. Deoxyribose transport via diffusion
   Deoxyribose [extracellular space] <-> Deoxyribose [cytosol]

24. Deoxyuridine transport in via proton symport
   Deoxyuridine [extracellular space] + H+ [extracellular space] -> Deoxyuridine [cytosol] + H+ [cytosol]

25. Ethanol reversible transport
   Ethanol [extracellular space] <-> Ethanol [cytosol]

26. Formate transport via diffusion
   Formate [extracellular space] <-> Formate [cytosol]

27. Galactose transport via sodium symport
   D-Galactose [extracellular space] + Sodium [extracellular space] -> D-Galactose [cytosol] + Sodium [cytosol]

28. D-glucose transport in via proton symport
   D-Glucose [extracellular space] + H+ [extracellular space] <-> D-Glucose [cytosol] + H+ [cytosol]
   Genes: AKG07_12620

29. Glyceraldehyde facilitated diffusion
   D-Glyceraldehyde [extracellular space] <-> D-Glyceraldehyde [cytosol]
   Genes: AKG07_03095

30. Glycolate transport via proton symport, reversible
   Glycolate [extracellular space] + H+ [extracellular space] -> Glycolate [cytosol] + H+ [cytosol]

31. Glycerol transport via channel
   Glycerol [cytosol] <-> Glycerol [extracellular space]
   Genes: AKG07_03095

32. Glycine reversible transport via proton symport
   Glycine [extracellular space] + H+ [extracellular space] <-> Glycine [cytosol] + H+ [cytosol]
   Genes: AKG07_12195 or AKG07_12195

33. Guanosine transport in via proton symport
   Guanosine [extracellular space] + H+ [extracellular space] -> Guanosine [cytosol] + H+ [cytosol]

34. Guanine transport
   Guanine [extracellular space] <-> Guanine [cytosol]

35. Hydrogen peroxide transport via diffusion
   Hydrogen peroxide [extracellular space] <-> Hydrogen peroxide [cytosol]

36. H2O transport via diffusion
   H2O [extracellular space] <-> H2O [cytosol]

37. L-idonate transport via proton symport, reversible, EC 3.6.3
   H+ [extracellular space] + L-Idonate [extracellular space] <-> H+ [cytosol] + L-Idonate [cytosol]
   Genes: AKG07_16765

38. Indole transport via proton symport, reversible
   H+ [extracellular space] + Indole [extracellular space] <-> H+ [cytosol] + Indole [cytosol]

39. Potassium reversible transport  via proton symport
   H+ [extracellular space] + Potassium [extracellular space] -> H+ [cytosol] + Potassium [cytosol]

40. L lactate reversible transport via proton symport
   H+ [extracellular space] + L-Lactate [extracellular space] <-> H+ [cytosol] + L-Lactate [cytosol]
   Genes: AKG07_03860

41. LYStiDF
   L-Lysine [extracellular space] -> L-Lysine [cytosol]
   Genes: AKG07_00590 or AKG07_11810

42. Maltopentaose transport via ABC system
   ATP [cytosol] + H2O [cytosol] + Maltopentaose [extracellular space] -> ADP [cytosol] + H+ [cytosol] + Maltopentaose [cytosol] + Phosphate [cytosol]

43. Maltotetraose transport via ABC system, EC 3.6.3
   ATP [cytosol] + H2O [cytosol] + Maltotetraose [extracellular space] -> ADP [cytosol] + H+ [cytosol] + Maltotetraose [cytosol] + Phosphate [cytosol]

44. D mannose transport in via proton symport
   H+ [extracellular space] + D-Mannose [extracellular space] -> H+ [cytosol] + D-Mannose [cytosol]

45. Melibiose transport in via symport
   H+ [extracellular space] + Melibiose [extracellular space] -> H+ [cytosol] + Melibiose [cytosol]

46. Nicotinic acid transport
   Nicotinate [extracellular space] -> Nicotinate [cytosol]

47. Sodium proton antiporter  HNA is 11
   H+ [extracellular space] + Sodium [cytosol] <-> H+ [cytosol] + Sodium [extracellular space]
   Genes: AKG07_14825

48. Ammonia reversible transport
   Ammonium [extracellular space] <-> Ammonium [cytosol]
   Genes: AKG07_04305 or AKG07_04305

49. NMN permease
   NMN [extracellular space] -> NMN [cytosol]
   Genes: AKG07_12295

50. O2 transport  diffusion
   O2 [extracellular space] <-> O2 [cytosol]

51. Ornithine transport via diffusion
   Ornithine [extracellular space] -> Ornithine [cytosol]
   Genes: AKG07_00590 or AKG07_11810

52. PEAMNt2r
   H+ [extracellular space] + Phenethylamine [extracellular space] <-> H+ [cytosol] + Phenethylamine [cytosol]

53. Phosphate reversible transport via symport
   H+ [extracellular space] + Phosphate [extracellular space] <-> H+ [cytosol] + Phosphate [cytosol]
   Genes: AKG07_02400

54. Pantothenate sodium symporter
   Sodium [extracellular space] + (R)-Pantothenate [extracellular space] -> Sodium [cytosol] + (R)-Pantothenate [cytosol]

55. L proline reversible transport via proton symport
   H+ [extracellular space] + L-Proline [extracellular space] <-> H+ [cytosol] + L-Proline [cytosol]
   Genes: AKG07_13920

56. Na+/Proline-L symporter
   Sodium [extracellular space] + L-Proline [extracellular space] -> Sodium [cytosol] + L-Proline [cytosol]

57. Putrescine transport in via proton symport, reversible
   H+ [extracellular space] + Putrescine [extracellular space] <-> H+ [cytosol] + Putrescine [cytosol]
   Genes: AKG07_00590

58. Pyruvate transport in via proton symport
   H+ [extracellular space] + Pyruvate [extracellular space] <-> H+ [cytosol] + Pyruvate [cytosol]
   Genes: AKG07_03860

59. SPMDt3
   H+ [extracellular space] + Spermidine [cytosol] -> H+ [cytosol] + Spermidine [extracellular space]

60. Sucrose transport in via proton symport
   H+ [extracellular space] + Sucrose [extracellular space] <-> H+ [cytosol] + Sucrose [cytosol]

61. Thymine reversible transport via proton antiport
   H+ [extracellular space] + Thymine [cytosol] <-> H+ [cytosol] + Thymine [extracellular space]

62. Urea transport via facilitate diffusion
   Urea [extracellular space] <-> Urea [cytosol]
   Genes: AKG07_03095

63. Uridine transport in via proton symport
   H+ [extracellular space] + Uridine [extracellular space] <-> H+ [cytosol] + Uridine [cytosol]

64. Xanthosine transport in via proton symport
   H+ [extracellular space] + Xanthosine [extracellular space] <-> H+ [cytosol] + Xanthosine [cytosol]

65. XYLTabc
   ATP [cytosol] + H2O [cytosol] + Xylitol [extracellular space] -> ADP [cytosol] + H+ [cytosol] + Phosphate [cytosol] + Xylitol [cytosol]

66. Citrate transport via succinate antiport
   Citrate [extracellular space] + Succinate [cytosol] -> Citrate [cytosol] + Succinate [extracellular space]

67. Succinate transport via proton symport
   H+ [extracellular space] + Succinate [extracellular space] <-> H+ [cytosol] + Succinate [cytosol]
   Genes: AKG07_02515